One subsystem of . (ModelSEED/MicrobiomeNotebooks), a genome-scale metabolic model of Alistipes senegalensis JC50: 3 reactions and 4 genes.
The model file names no subsystems; reactions are grouped by the subsystem or pathway that their identifiers have in BiGG, VMH, KEGG or MetaCyc, so a group may be only a fragment of its pathway.

1. L-aspartate 1-carboxy-lyase (beta-alanine-forming), EC 4.1.1.11, 4.1.1.15
   L-Aspartate + H+ => CO2 + beta-Alanine  (cytosol)
   Genes: DBJPFP_02105

2. 3-aminopropanal:NAD+ oxidoreductase, EC 1.2.1.-, 1.2.1.19, 1.2.1.3
   NADH + 2 H+ + beta-Alanine <=> H2O + NAD + 3-Aminopropanal  (cytosol)
   Genes: DBJPFP_00855 or DBJPFP_15355

3. (R)-Pantoate:beta-alanine ligase (AMP-forming), EC 6.3.2.1
   ATP + beta-Alanine + Pantoate => PPi + AMP + 2 H+ + PAN  (cytosol)
   Genes: DBJPFP_02100

Genes: DBJPFP_02105, DBJPFP_00855, DBJPFP_15355, DBJPFP_02100

Subsystem: beta-Alanine metabolism